One subsystem of SRR9219911.asm1 (Gibbons-Lab/2021_microbiome_course_data), a genome-scale metabolic model of an organism or community that the file does not name: 30 reactions and 45 genes.
The model file names no subsystems; reactions are grouped by the subsystem or pathway that their identifiers have in BiGG, VMH, KEGG or MetaCyc, so a group may be only a fragment of its pathway.

1. 6-phospho-beta-glucosidase, EC 3.2.1.86
   H2O + Salicin 6-phosphate <-> 2-(Hydroxymethyl)phenol + D-Glucose 6-phosphate  (cytosol)
   Genes: k141_16_22
   MetaNetX MNXR95104

2. Glucose-6-phosphate phosphatase, EC 3.1.3.58, 3.1.3.9
   D-Glucose 6-phosphate + H2O -> D-Glucose + Phosphate  (cytosol)
   Genes: k141_26_94
   Rhea 16689, 16690; KEGG R00303; MetaNetX MNXR99912

3. Aldose 1-epimerase (glucose)
   D-Glucose (glc__bD_c) <-> D-Glucose (glc__D_c)  (cytosol)
   Genes: k141_25_3
   MetaNetX MNXR138465

4. GalMr_2
   Alpha D-glucose <-> D-Glucose  (cytosol)
   Genes: k141_17_259

5. Hexokinase (D-glucose:ATP), EC 2.7.1.1, 2.7.1.2
   ATP + D-Glucose -> ADP + D-Glucose 6-phosphate + H+  (cytosol)
   Genes: k141_34_6
   Rhea 17825, 17826; KEGG R00299; MetaNetX MNXR100612

6. Glucose-6-phosphate isomerase, EC 5.3.1.9
   D-Glucose 6-phosphate <-> D-Fructose 6-phosphate  (cytosol)
   Genes: k141_17_401
   MetaNetX MNXR102535

7. Fructose 6-phosphate aldolase, EC 4.1.2
   D-Fructose 6-phosphate <-> Dihydroxyacetone + Glyceraldehyde 3-phosphate  (cytosol)
   Genes: k141_22_43
   Rhea 28002, 28003; MetaNetX MNXR99075

8. Fructose-bisphosphate aldolase, EC 4.1.2.13
   D-Fructose 1,6-bisphosphate <-> Dihydroxyacetone phosphate + Glyceraldehyde 3-phosphate  (cytosol)
   Genes: k141_21_94
   Rhea 14729, 14730; KEGG R01068; MetaNetX MNXR99459

9. Triose-phosphate isomerase, EC 5.3.1.1
   Dihydroxyacetone phosphate <-> Glyceraldehyde 3-phosphate  (cytosol)
   Genes: k141_20_33 or k141_20_34
   Rhea 18585, 18586; KEGG R01015; MetaNetX MNXR104918

10. Glyceraldehyde-3-phosphate dehydrogenase, EC 1.2.1.12, 1.2.1.59
   Glyceraldehyde 3-phosphate + NAD+ + Phosphate <-> 3-Phospho-D-glyceroyl phosphate + H+ + NADH  (cytosol)
   Genes: k141_17_367 or k141_20_32
   Rhea 10300, 10301; KEGG R01061; MetaNetX MNXR100040

11. Glyceraldehyde-3-phosphate dehydrogenase (NAD(P)+) (phosphorylating), EC 1.2.1.13, 1.2.1.59
   3-Phospho-D-glyceroyl phosphate + H+ + NADPH -> Glyceraldehyde 3-phosphate + NADP+ + Phosphate  (cytosol)
   Genes: k141_20_32
   Rhea 10296, 10297; KEGG R01063; MetaNetX MNXR100041

12. Phosphoglycerate kinase, EC 2.7.2.3
   3-Phospho-D-glycerate + ATP <-> 3-Phospho-D-glyceroyl phosphate + ADP  (cytosol)
   Genes: k141_20_33
   Rhea 14801, 14802; KEGG R01512; MetaNetX MNXR102538

13. Glucose 6 phosphate isomerase, EC 5.3.1.9
   Beta D glucose 6 phosphate <-> D-Fructose 6-phosphate  (cytosol)
   Genes: k141_17_401
   KEGG R03321; MetaNetX MNXR99910

14. Phosphofructokinase, EC 2.7.1.11
   ATP + D-Fructose 6-phosphate -> ADP + D-Fructose 1,6-bisphosphate + H+  (cytosol)
   Genes: k141_17_102 or k141_38_12
   Rhea 16109, 16110; MetaNetX MNXR102507

15. Fructose-bisphosphatase, EC 3.1.3.11
   D-Fructose 1,6-bisphosphate + H2O -> D-Fructose 6-phosphate + Phosphate  (cytosol)
   Genes: k141_17_387 or k141_21_69 or k141_35_226
   Rhea 11064, 11065; MetaNetX MNXR99465

16. Glucose-6-phosphateisomerase,glycosome
   Alpha-D-glucose 6 phosphate <-> D-Fructose 6-phosphate  (cytosol)
   Genes: k141_17_401

17. Alcohol dehydrogenase (ethanol, NADP), EC 1.1.1.1, 1.1.1.184, 1.1.1.2, 1.1.1.21, 1.1.1.71
   Ethanol + NADP+ <-> Acetaldehyde + H+ + NADPH  (cytosol)
   Genes: k141_17_232 or k141_17_84 or k141_21_65
   KEGG R00746; MetaNetX MNXR95726

18. Enolase, EC 4.2.1.11
   D-Glycerate 2-phosphate <-> H2O + Phosphoenolpyruvate  (cytosol)
   Genes: k141_20_35
   Rhea 10164, 10165; KEGG R00658; MetaNetX MNXR97932

19. Pyruvate kinase, EC 2.7.1.40
   ADP + H+ + Phosphoenolpyruvate -> ATP + Pyruvate  (cytosol)
   Genes: k141_16_14 or k141_38_13
   Rhea 18157, 18158; KEGG R00200; MetaNetX MNXR103371

20. L-lactate dehydrogenase, EC 1.1.1.27
   L-Lactate + NAD+ <-> H+ + NADH + Pyruvate  (cytosol)
   Genes: k141_16_163 or k141_24_13 or k141_28_55 or (k141_16_163 and k141_24_13)
   Rhea 23444, 23445; KEGG R00703; MetaNetX MNXR101040

21. Pyruvate dehydrogenase, EC 1.2.1.51, 1.2.4.1, 1.8.1.4, 2.3.1.12
   CoA + NAD+ + Pyruvate -> Acetyl-CoA + CO2 + NADH  (cytosol)
   Genes: k141_17_242 or k141_17_245 or k141_21_272 or (k141_17_242 and k141_21_272) or (k141_17_244 and k141_21_270) or (k141_21_272 and k141_21_273) or (k141_17_242 and k141_17_244 and k141_21_270) or (k141_17_242 and k141_21_271 and k141_21_272) or (k141_21_270 and k141_21_271 and k141_21_272 and k141_21_273)
   Rhea 28042, 28043; KEGG R00209; MetaNetX MNXR102425

22. Pyruvate-ferredoxin oxidoreductase, EC 1.2.7.1, 1.2.7.11
   CoA + 2 Oxidized ferredoxin + Pyruvate -> Acetyl-CoA + CO2 + 2 Reduced ferredoxin + H+  (cytosol)
   Genes: k141_35_282 or k141_35_39
   KEGG R01196; MetaNetX MNXR103066

23. Phosphoenolpyruvate synthase, EC 2.7.9.2
   ATP + H2O + Pyruvate -> AMP + 2 H+ + Phosphoenolpyruvate + Phosphate  (cytosol)
   Genes: k141_14_60
   Rhea 11364, 11365; KEGG R00199; MetaNetX MNXR103140

24. Glucose-1-phosphatase, EC 3.1.3.10
   D-Glucose 1-phosphate + H2O -> D-Glucose + Phosphate  (cytosol)
   Genes: k141_21_69 or k141_26_94
   Rhea 19933, 19934; KEGG R00304; MetaNetX MNXR99844

25. Glucose-1-phosphatase, EC 3.1.3.10
   D-Glucose 1-phosphate + H2O -> D-Glucose + Phosphate  (periplasm)
   Genes: k141_26_3
   Rhea 19933, 19934; KEGG R00304; MetaNetX MNXR99844

26. Glycine-cleavage complex, EC 1.8.1.4
   Dihydrolipolprotein H2S2X + NAD+ -> H+ + Lipoylprotein S2X + NADH  (cytosol)
   Genes: k141_17_242
   KEGG R03815; MetaNetX MNXR100069

27. Glucose-1-phosphate adenylyltransferase, EC 2.7.7.27
   ATP + D-Glucose 1-phosphate + H+ -> ADPglucose + Diphosphate  (cytosol)
   Genes: k141_17_162
   Rhea 12120, 12121; KEGG R00948; MetaNetX MNXR100243

28. Glucokinase/hexokinase (glc-A)
   ATP + Alpha D-glucose -> ADP + Alpha-D-glucose 6 phosphate + H+  (cytosol)
   Genes: k141_34_6

29. Phosphoglucomutase, EC 5.4.2.2, 5.4.2.5
   D-Glucose 1-phosphate <-> Alpha-D-glucose 6 phosphate  (cytosol)
   Genes: k141_16_198 or k141_35_190
   Rhea 23536, 23537; KEGG R00959; MetaNetX MNXR102528

30. Phosphoglycerate mutase, EC 5.4.2.1, 5.4.2.11, 5.4.2.12
   D-Glycerate 2-phosphate <-> 3-Phospho-D-glycerate  (cytosol)
   Genes: k141_18_7 or k141_24_69 or k141_26_38 or k141_35_198 or k141_35_376
   Rhea 15901, 15902; KEGG R01518; MetaNetX MNXR102547

Subsystem: Glycolysis / Gluconeogenesis